Transport in an organism or community that the file does not name
Subsystem of SRR9206296.asm1 (Gibbons-Lab/2021_microbiome_course_data), a genome-scale metabolic model of an organism or community that the file does not name. It holds 106 reactions and 55 genes.
The model file names no subsystems; reactions are grouped by the subsystem or pathway that their identifiers have in BiGG, VMH, KEGG or MetaCyc, so a group may be only a fragment of its pathway.

1. 3 methylbutanoic acid transport H symport
   3 methylbutanoic acid [cytosol] + H+ [cytosol] <=> 3 methylbutanoic acid [extracellular space] + H+ [extracellular space]

2. Trans-4-Hydroxy-L-proline transport (transport mechanism unknown - evidence from biolog data)
   Trans 4 Hydroxy L proline [extracellular space] <=> Trans 4 Hydroxy L proline [cytosol]

3. N-Acetyl-D-glucosamine transport via PEP:Pyr PTS
   N-Acetyl-D-glucosamine [extracellular space] + Phosphoenolpyruvate [cytosol] => N-Acetyl-D-glucosamine 6-phosphate [cytosol] + Pyruvate [cytosol]
   Genes: k141_31_62

4. Galactose transport via PTS
   D-Galactose [extracellular space] + Phosphoenolpyruvate [cytosol] <=> D-Galactose 6-phosphate [cytosol] + Pyruvate [cytosol]
   Genes: k141_31_62

5. L-alanine transport via ABC system
   L-Alanine [extracellular space] + ATP [cytosol] + H2O [cytosol] => ADP [cytosol] + L-Alanine [cytosol] + H+ [cytosol] + Phosphate [cytosol]
   Genes: k141_29_19 or k141_57_64 or k141_64_8

6. ARBT6Pt
   Arbutin 6-phosphate [extracellular space] <=> Arbutin 6-phosphate [cytosol]

7. Arbutin transport via PEPPyr PTS
   Arbutin [extracellular space] + Phosphoenolpyruvate [cytosol] => Arbutin 6-phosphate [cytosol] + Pyruvate [cytosol]
   Genes: k141_31_62

8. L-arabinose transport via proton symport
   L-Arabinose [extracellular space] + H+ [extracellular space] => L-Arabinose [cytosol] + H+ [cytosol]
   Genes: k141_50_125

9. L-aspartate transport via ABC system, EC 3.6.3.21
   L-Aspartate [extracellular space] + ATP [cytosol] + H2O [cytosol] => ADP [cytosol] + L-Aspartate [cytosol] + H+ [cytosol] + Phosphate [cytosol]
   Genes: k141_36_161 or k141_57_64 or k141_64_8

10. Calcium efflux  via ABC system, EC 3.6.3.8
   ATP [cytosol] + Calcium [cytosol] + H2O [cytosol] => ADP [cytosol] + Calcium [extracellular space] + H+ [cytosol] + Phosphate [cytosol]
   Genes: k141_2_214

11. Cadmium transport out via ABC system, EC 3.6.3.3, 3.6.3.46
   ATP [cytosol] + Cadmium [cytosol] + H2O [cytosol] => ADP [cytosol] + Cadmium [extracellular space] + H+ [cytosol] + Phosphate [cytosol]
   Genes: k141_50_118 or k141_60_93

12. Cadminum transport out via antiport
   Cadmium [cytosol] + H+ [extracellular space] + Potassium [extracellular space] => Cadmium [extracellular space] + H+ [cytosol] + Potassium [cytosol]
   Genes: k141_60_34

13. Choline transport via ABC system
   ATP [cytosol] + Choline [extracellular space] + H2O [cytosol] => ADP [cytosol] + Choline [cytosol] + H+ [cytosol] + Phosphate [cytosol]
   Genes: k141_28_19 or k141_64_76

14. L-cysteine transport via ABC system, EC 3.6.3.21
   ATP [cytosol] + L-Cysteine [extracellular space] + H2O [cytosol] => ADP [cytosol] + L-Cysteine [cytosol] + H+ [cytosol] + Phosphate [cytosol]
   Genes: k141_49_202 or k141_57_64 or k141_64_8

15. Major Facilitator(MFS) TCDB:2.A.1.14.6
   Chloride [extracellular space] <=> Chloride [cytosol]
   Genes: k141_28_84

16. D-alanine transport via proton symport
   D-Alanine [extracellular space] + H+ [extracellular space] => D-Alanine [cytosol] + H+ [cytosol]
   Genes: k141_50_153

17. Dodecanoate transport via proton symport
   Dodecanoate (n-C12:0) [periplasm] + H+ [periplasm] => Dodecanoate (n-C12:0) [cytosol] + H+ [cytosol]

18. Dihydroxyacetone transport via facilitated diffusion
   Dihydroxyacetone [extracellular space] <=> Dihydroxyacetone [cytosol]
   Genes: k141_22_77

19. D-serine transport via proton symport
   H+ [extracellular space] + D-Serine [extracellular space] => H+ [cytosol] + D-Serine [cytosol]
   Genes: k141_50_153

20. Iron (II) transport via ABC system
   ATP [cytosol] + Fe2+ [extracellular space] + H2O [cytosol] => ADP [cytosol] + Fe2+ [cytosol] + H+ [cytosol] + Phosphate [cytosol]
   Genes: k141_31_44 or k141_50_275

21. Iron (III) transport via ABC system, EC 3.6.3.30
   ATP [cytosol] + Iron (Fe3+) [extracellular space] + H2O [cytosol] => ADP [cytosol] + Iron (Fe3+) [cytosol] + H+ [cytosol] + Phosphate [cytosol]
   Genes: k141_22_203 or k141_50_275 or k141_50_276 or k141_60_88 or (k141_22_203 and k141_50_276) or (k141_29_19 and k141_64_8) or (k141_50_275 and k141_50_276)

22. Iron  III  dicitrate transport via ABC system
   ATP [cytosol] + 2 Citrate [extracellular space] + Iron (Fe3+) [extracellular space] + H2O [cytosol] => ADP [cytosol] + 2 Citrate [cytosol] + Iron (Fe3+) [cytosol] + H+ [cytosol] + Phosphate [cytosol]
   Genes: k141_50_276 or k141_50_320 or (k141_50_276 and k141_60_88)

23. Formate transport in via proton symport
   Formate [extracellular space] + H+ [extracellular space] => Formate [cytosol] + H+ [cytosol]
   Genes: k141_49_169

24. D-fructose transport via PEP:Pyr PTS
   D-Fructose [extracellular space] + Phosphoenolpyruvate [cytosol] => D-Fructose 1-phosphate [cytosol] + Pyruvate [cytosol]
   Genes: k141_31_62

25. D-fructose transport in via proton symport (periplasm)
   D-Fructose [periplasm] + H+ [periplasm] => D-Fructose [cytosol] + H+ [cytosol]
   Genes: k141_50_125

26. Galactitol transport via PEP:Pyr PTS
   Galactitol [extracellular space] + Phosphoenolpyruvate [cytosol] => Galactitol 1-phosphate [cytosol] + Pyruvate [cytosol]
   Genes: k141_31_62

27. D-Galacturonate transport (transport mechanism unknown - evidence from biolog data)
   D-Galacturonate [extracellular space] <=> D-Galacturonate [cytosol]

28. D-galacturonate transport via proton symport, reversible
   D-Galacturonate [extracellular space] + H+ [extracellular space] => D-Galacturonate [cytosol] + H+ [cytosol]
   Genes: k141_22_17

29. D galactose transport in via proton symport
   D-Galactose [extracellular space] + H+ [extracellular space] => D-Galactose [cytosol] + H+ [cytosol]
   Genes: k141_37_19 or k141_50_125

30. D-glucosamine transport via PEP:Pyr PTS
   D-Glucosamine [extracellular space] + Phosphoenolpyruvate [cytosol] => D-Glucosamine 6-phosphate [cytosol] + Pyruvate [cytosol]
   Genes: k141_31_62

31. D-glucuronate transport via proton symport, reversible
   D-Glucuronate [extracellular space] + H+ [extracellular space] => D-Glucuronate [cytosol] + H+ [cytosol]
   Genes: k141_22_149 or k141_22_17

32. D-glucose transport via PEP:Pyr PTS
   D-Glucose [extracellular space] + Phosphoenolpyruvate [cytosol] => D-Glucose 6-phosphate [cytosol] + Pyruvate [cytosol]
   Genes: k141_31_62

33. L-glutamine transport via ABC system, EC 3.6.3.21
   ATP [cytosol] + L-Glutamine [extracellular space] + H2O [cytosol] => ADP [cytosol] + L-Glutamine [cytosol] + H+ [cytosol] + Phosphate [cytosol]
   Genes: k141_36_161 or k141_49_202 or k141_57_64 or k141_64_194 or k141_64_8

34. Glucan transport via ATP transporter
   ATP [cytosol] + Beta-1,3/1,4-glucan (Barley, n=6, Glc beta1->3,4 Glc) [extracellular space] + H2O [cytosol] => ADP [cytosol] + Beta-1,3/1,4-glucan (Barley, n=6, Glc beta1->3,4 Glc) [cytosol] + H+ [cytosol] + Phosphate [cytosol]

35. Glucan transport via ATP transporter
   ATP [cytosol] + Beta-1,3/1,4-glucan (Barley, n=4, Glc beta1->3,4 Glc) [extracellular space] + H2O [cytosol] => ADP [cytosol] + Beta-1,3/1,4-glucan (Barley, n=4, Glc beta1->3,4 Glc) [cytosol] + H+ [cytosol] + Phosphate [cytosol]

36. L-glutamate transport via ABC system, EC 3.6.3.21
   ATP [cytosol] + L-Glutamate [extracellular space] + H2O [cytosol] => ADP [cytosol] + L-Glutamate [cytosol] + H+ [cytosol] + Phosphate [cytosol]
   Genes: k141_36_161 or k141_57_64 or k141_64_8

37. Glycerol 3 phosphate transport in via proton symport
   Glycerol 3-phosphate [extracellular space] + H+ [extracellular space] => Glycerol 3-phosphate [cytosol] + H+ [cytosol]
   Genes: k141_28_11

38. Glycine betaine transport via ABC system
   ATP [cytosol] + Glycine betaine [extracellular space] + H2O [cytosol] => ADP [cytosol] + Glycine betaine [cytosol] + H+ [cytosol] + Phosphate [cytosol]
   Genes: k141_28_19 or k141_29_19 or k141_60_88 or k141_64_76

39. Glycerol-3-phosphate : phosphate antiporter
   Glycerol 3-phosphate [extracellular space] + Phosphate [cytosol] => Glycerol 3-phosphate [cytosol] + Phosphate [extracellular space]
   Genes: k141_28_11

40. Glutathione transport
   ATP [cytosol] + Reduced glutathione [extracellular space] + H2O [cytosol] => ADP [cytosol] + Reduced glutathione [cytosol] + H+ [cytosol] + Phosphate [cytosol]
   Genes: k141_36_161 or k141_49_202

41. H2s transport (diffusion)
   Hydrogen sulfide [cytosol] <=> Hydrogen sulfide [extracellular space]
   Genes: none (spontaneous)

42. Hexadecanoate transport via proton symport
   H+ [periplasm] + Hexadecanoate (n-C16:0) [periplasm] => H+ [cytosol] + Hexadecanoate (n-C16:0) [cytosol]

43. L-histidine transport via ABC system, EC 3.6.3.21
   ATP [cytosol] + H2O [cytosol] + L-Histidine [extracellular space] => ADP [cytosol] + H+ [cytosol] + L-Histidine [cytosol] + Phosphate [cytosol]
   Genes: k141_28_15 or k141_57_64 or k141_64_8

44. L-isoleucine transport via ABC system
   ATP [cytosol] + H2O [cytosol] + L-Isoleucine [extracellular space] => ADP [cytosol] + H+ [cytosol] + L-Isoleucine [cytosol] + Phosphate [cytosol]
   Genes: k141_29_19 or k141_57_64 or k141_64_8

45. Myo-Inositol transport (transport mechanism unknown - evidence from biolog data)
   Myo-Inositol [extracellular space] <=> Myo-Inositol [cytosol]

46. Inositol transport in via ABC transport
   ATP [cytosol] + H2O [cytosol] + Myo-Inositol [extracellular space] => ADP [cytosol] + H+ [cytosol] + Myo-Inositol [cytosol] + Phosphate [cytosol]
   Genes: k141_64_8

47. Inositol transport in via proton symport
   H+ [extracellular space] + Myo-Inositol [extracellular space] => H+ [cytosol] + Myo-Inositol [cytosol]
   Genes: k141_50_125

48. Potassium ABC transporter, EC 3.6.3.10, 3.6.3.12
   ATP [cytosol] + H2O [cytosol] + Potassium [extracellular space] => ADP [cytosol] + H+ [cytosol] + Potassium [cytosol] + Phosphate [cytosol]
   Genes: k141_50_117 or k141_50_118 or (k141_50_117 and k141_50_118) or (k141_50_117 and k141_50_118 and k141_50_119)

49. L-leucine transport via ABC system
   ATP [cytosol] + H2O [cytosol] + L-Leucine [extracellular space] => ADP [cytosol] + H+ [cytosol] + L-Leucine [cytosol] + Phosphate [cytosol]
   Genes: k141_29_19 or k141_57_64 or k141_64_8

50. L-leucine transport in via sodium symport
   L-Leucine [periplasm] + Sodium [periplasm] <=> L-Leucine [cytosol] + Sodium [cytosol]

51. Laminoribiose transport via ABC-transporter
   ATP [cytosol] + H2O [cytosol] + Laminaribiose [extracellular space] => ADP [cytosol] + H+ [cytosol] + Laminaribiose [cytosol] + Phosphate [cytosol]

52. Maltose transport via PEP:Pyr PTS
   Maltose [extracellular space] + Phosphoenolpyruvate [cytosol] => Maltose 6'-phosphate [cytosol] + Pyruvate [cytosol]
   Genes: k141_31_62

53. Malate HNa lactate antiporter
   2 H+ [extracellular space] + L-Lactate [cytosol] + L-Malate [extracellular space] + Sodium [cytosol] => 2 H+ [cytosol] + L-Lactate [extracellular space] + L-Malate [cytosol] + Sodium [extracellular space]
   Genes: k141_2_143

54. Mannotriose transport via ABC transporter
   ATP [cytosol] + H2O [cytosol] + Mannotriose (beta-1,4) [extracellular space] => ADP [cytosol] + H+ [cytosol] + Mannotriose (beta-1,4) [cytosol] + Phosphate [cytosol]

55. D-mannose transport via PEP:Pyr PTS
   D-Mannose [extracellular space] + Phosphoenolpyruvate [cytosol] => D-Mannose 6-phosphate [cytosol] + Pyruvate [cytosol]
   Genes: k141_31_62

56. Melibiose transport (transport mechanism unknown - evidence from biolog data)
   Melibiose [extracellular space] <=> Melibiose [cytosol]

57. D-methionine transport via ABC system
   ATP [cytosol] + H2O [cytosol] + D-Methionine [extracellular space] => ADP [cytosol] + H+ [cytosol] + D-Methionine [cytosol] + Phosphate [cytosol]
   Genes: k141_36_161 or k141_49_202 or k141_64_194

58. L methionine S oxide transport via ABC system
   ATP [cytosol] + H2O [cytosol] + L Methionine S oxide [extracellular space] => ADP [cytosol] + H+ [cytosol] + L Methionine S oxide [cytosol] + Phosphate [cytosol]
   Genes: k141_49_202 or k141_64_194

59. L-methionine transport via ABC system
   ATP [cytosol] + H2O [cytosol] + L-Methionine [extracellular space] => ADP [cytosol] + H+ [cytosol] + L-Methionine [cytosol] + Phosphate [cytosol]
   Genes: k141_36_161 or k141_49_202 or k141_57_64 or k141_64_194 or k141_64_8

60. Magnesium transport in/out via permease (no H+)
   Magnesium [cytosol] <=> Magnesium [extracellular space]
   Genes: k141_29_86 or k141_64_33 or k141_64_446

61. Mannitol transport via PEP:Pyr PTS
   D-Mannitol [extracellular space] + Phosphoenolpyruvate [cytosol] => D-Mannitol 1-phosphate [cytosol] + Pyruvate [cytosol]
   Genes: k141_31_60 or (k141_31_60 and k141_31_62)

62. Methanesulfonate transport via ABC system
   ATP [cytosol] + H2O [cytosol] + Methanesulfonate [extracellular space] => ADP [cytosol] + H+ [cytosol] + Methanesulfonate [cytosol] + Phosphate [cytosol]
   Genes: k141_22_46

63. NADH: quinone oxidoreductas, NQR-type
   4 H+ [cytosol] + Sodium [cytosol] + Nicotinamide adenine dinucleotide - reduced [cytosol] + Ubiquinone-8 [cytosol] => 3 H+ [periplasm] + Sodium [periplasm] + Nicotinamide adenine dinucleotide [cytosol] + Ubiquinol-8 [cytosol]
   Genes: k141_49_47 and k141_49_48 and k141_49_49 and k141_49_51

64. Sodium proton antiporter (H:NA is 2)
   2 H+ [extracellular space] + Sodium [cytosol] => 2 H+ [cytosol] + Sodium [extracellular space]
   Genes: k141_20_19 or k141_57_34 or (k141_20_19 and k141_2_143)

65. Octadecanoate transport via proton symport
   H+ [periplasm] + Octadecanoate (n-C18:0) [periplasm] => H+ [cytosol] + Octadecanoate (n-C18:0) [cytosol]

66. Octadecenoate transport via proton symport
   H+ [periplasm] + Octadecenoate (n-C18:1) [periplasm] => H+ [cytosol] + Octadecenoate (n-C18:1) [cytosol]

67. OXAt_1
   Oxalate [extracellular space] <=> Oxalate [cytosol]

68. Inorganic diphosphatase (sodium translocation)
   H2O [cytosol] + Sodium [cytosol] + Diphosphate [cytosol] => H+ [cytosol] + Sodium [extracellular space] + 2 Phosphate [cytosol]
   Genes: k141_49_46

69. Propanoyl phosphate transport (transport mechanism unknown - evidence from biolog data)
   Propanoyl phosphate [extracellular space] <=> Propanoyl phosphate [cytosol]

70. L-proline transport via ABC system
   ATP [cytosol] + H2O [cytosol] + L-Proline [extracellular space] => ADP [cytosol] + H+ [cytosol] + Phosphate [cytosol] + L-Proline [cytosol]
   Genes: k141_28_19 or k141_29_19 or k141_57_64 or k141_60_88 or k141_64_8

71. Putrescine transport via ABC system, EC 3.6.3.31
   ATP [cytosol] + H2O [cytosol] + Putrescine [extracellular space] => ADP [cytosol] + H+ [cytosol] + Phosphate [cytosol] + Putrescine [cytosol]
   Genes: k141_28_19 or k141_31_34 or k141_49_202 or k141_49_79

72. Raffinose transport in via proton symport
   H+ [extracellular space] + Raffinose [extracellular space] => H+ [cytosol] + Raffinose [cytosol]

73. L-serine transport via ABC system (periplasm)
   ATP [cytosol] + H2O [cytosol] + L-Serine [periplasm] => ADP [cytosol] + H+ [cytosol] + Phosphate [cytosol] + L-Serine [cytosol]
   Genes: k141_29_19

74. Siderophore Mediated Iron Acquisition: Staphyloferrin B transport via ABC
   ATP [cytosol] + H2O [cytosol] + Iron bound extracellular staphyloferrin A [extracellular space] => ADP [cytosol] + Fe2+ [cytosol] + H+ [cytosol] + Phosphate [cytosol] + Staphyloferrin A [cytosol]
   Genes: k141_50_275

75. Siderophore Mediated Iron Acquisition: Staphyloferrin A export
   ATP [cytosol] + H2O [cytosol] + Staphyloferrin A [cytosol] => ADP [cytosol] + H+ [cytosol] + Phosphate [cytosol] + Staphyloferrin A [extracellular space]
   Genes: k141_50_275

76. Sulfate transport in via proton symport
   H+ [extracellular space] + Sulfate [extracellular space] => H+ [cytosol] + Sulfate [cytosol]
   Genes: k141_20_6

77. Spermidine transport via ABC system, EC 3.6.3.31
   ATP [cytosol] + H2O [cytosol] + Spermidine [extracellular space] => ADP [cytosol] + H+ [cytosol] + Phosphate [cytosol] + Spermidine [cytosol]
   Genes: k141_49_202 or k141_49_79

78. Sucrose transport via PEP:Pyr PTS
   Phosphoenolpyruvate [cytosol] + Sucrose [extracellular space] => Pyruvate [cytosol] + Sucrose 6-phosphate [cytosol]
   Genes: k141_31_62

79. Sulfate transport via ABC system, EC 3.6.3.25
   ATP [cytosol] + H2O [cytosol] + Sulfate [extracellular space] => ADP [cytosol] + H+ [cytosol] + Phosphate [cytosol] + Sulfate [cytosol]
   Genes: k141_20_6 or k141_49_202 or k141_57_64 or (k141_20_6 and k141_57_64)

80. Sulfur diffusion
   Sulfur [extracellular space] <=> Sulfur [cytosol]
   Genes: none (spontaneous)

81. D-tartrate transport (transport mechanism unknown - evidence from biolog data)
   D-tartrate [extracellular space] <=> D-tartrate [cytosol]

82. Thiamine transport via ABC system
   ATP [cytosol] + H2O [cytosol] + Thiamin [extracellular space] => ADP [cytosol] + H+ [cytosol] + Phosphate [cytosol] + Thiamin [cytosol]
   Genes: k141_22_180

83. Trehalose transport via PEP:Pyr PTS, EC 2.7.1.69
   Phosphoenolpyruvate [cytosol] + Trehalose [extracellular space] => Pyruvate [cytosol] + Alpha,alpha'-Trehalose 6-phosphate [cytosol]
   Genes: k141_31_62

84. Thiosulfate transport via ABC system, EC 3.6.3.25
   ATP [cytosol] + H2O [cytosol] + Thiosulfate [extracellular space] => ADP [cytosol] + H+ [cytosol] + Phosphate [cytosol] + Thiosulfate [cytosol]
   Genes: k141_20_6 and k141_57_64

85. L-valine transport via ABC system
   ATP [cytosol] + H2O [cytosol] + L-Valine [extracellular space] => ADP [cytosol] + H+ [cytosol] + Phosphate [cytosol] + L-Valine [cytosol]
   Genes: k141_29_19 or k141_57_64 or k141_64_8

86. Xylotriose ABC transport
   ATP [cytosol] + H2O [cytosol] + Xylotriose [extracellular space] => ADP [cytosol] + H+ [cytosol] + Phosphate [cytosol] + Xylotriose [cytosol]

87. Oligo-xylan ABC transport
   ATP [cytosol] + H2O [cytosol] + Xylan (4 backbone units, 1 glcur side chain) [extracellular space] => ADP [cytosol] + H+ [cytosol] + Phosphate [cytosol] + Xylan (4 backbone units, 1 glcur side chain) [cytosol]

88. Xylobiose ABC transport
   ATP [cytosol] + H2O [cytosol] + Xylobiose [extracellular space] => ADP [cytosol] + H+ [cytosol] + Phosphate [cytosol] + Xylobiose [cytosol]

89. D-xylose transport via ABC system
   ATP [cytosol] + H2O [cytosol] + D-Xylose [extracellular space] => ADP [cytosol] + H+ [cytosol] + Phosphate [cytosol] + D-Xylose [cytosol]
   Genes: k141_64_194

90. D-xylose transport in via proton symport
   H+ [extracellular space] + D-Xylose [extracellular space] => H+ [cytosol] + D-Xylose [cytosol]
   Genes: k141_37_19 or k141_50_125

91. Facilitated diffusion
   Folate [extracellular space] => Folate [cytosol]

92. Acetoin transport via ABC system
   R Acetoin [extracellular space] + ATP [cytosol] + H2O [cytosol] => R Acetoin [cytosol] + ADP [cytosol] + H+ [cytosol] + Phosphate [cytosol]
   Genes: k141_64_8 or (k141_36_163 and k141_60_88 and k141_64_8)

93. Acetoin efflux  via ABC system
   R Acetoin [cytosol] + ATP [cytosol] + H2O [cytosol] => R Acetoin [extracellular space] + ADP [cytosol] + H+ [cytosol] + Phosphate [cytosol]
   Genes: k141_36_163 and k141_60_88 and k141_64_8

94. Cobalt (Co+2) transport via diffusion (extracellular to cytoplasm)
   Co2+ [cytosol] <=> Co2+ [extracellular space]
   Genes: k141_64_33 or k141_64_446

95. Cobalt transport via ABC system
   ATP [cytosol] + Co2+ [extracellular space] + H2O [cytosol] => ADP [cytosol] + Co2+ [cytosol] + H+ [cytosol] + Phosphate [cytosol]
   Genes: k141_22_46

96. Copper transport via ABC system, EC 3.6.3.4
   ATP [cytosol] + Copper [extracellular space] + H2O [cytosol] => ADP [cytosol] + Copper [cytosol] + H+ [cytosol] + Phosphate [cytosol]
   Genes: k141_50_118

97. Copper export via ATPase, EC 3.6.3.4
   ATP [cytosol] + Copper [cytosol] + H2O [cytosol] => ADP [cytosol] + Copper [extracellular space] + H+ [cytosol] + Phosphate [cytosol]
   Genes: k141_50_118 or k141_60_93 or (k141_50_118 and k141_60_93)

98. Manganese transport via ABC system, EC 3.6.3.35
   ATP [cytosol] + H2O [cytosol] + Manganese [extracellular space] => ADP [cytosol] + H+ [cytosol] + Manganese [cytosol] + Phosphate [cytosol]
   Genes: k141_14_16 or k141_22_203 or (k141_22_143 and k141_49_79) or (k141_22_143 and k141_49_78 and k141_49_79)

99. Mn2t
   2 H+ [extracellular space] + Manganese [cytosol] => 2 H+ [cytosol] + Manganese [extracellular space]
   Genes: k141_21_2

100. Manganese transport in via proton symport
   H+ [extracellular space] + Manganese [extracellular space] => H+ [cytosol] + Manganese [cytosol]
   Genes: k141_21_2

101. Molybdate transport via ABC system, EC 3.6.3.29
   ATP [cytosol] + H2O [cytosol] + Molybdate [extracellular space] => ADP [cytosol] + H+ [cytosol] + Molybdate [cytosol] + Phosphate [cytosol]
   Genes: k141_17_10 or k141_50_192 or k141_57_64

102. T06232b, EC 3.6.3.29
   ATP [cytosol] + H2O [cytosol] + Molybdate [cytosol] => ADP [cytosol] + H+ [cytosol] + Molybdate [extracellular space] + Phosphate [cytosol]
   Genes: k141_17_10

103. Nickel transport via ABC system, EC 3.6.3.24
   ATP [cytosol] + H2O [cytosol] + Nickel [extracellular space] => ADP [cytosol] + H+ [cytosol] + Nickel [cytosol] + Phosphate [cytosol]
   Genes: k141_36_161

104. Nickel transport in/out via permease(noH+)
   Nickel [cytosol] <=> Nickel [extracellular space]
   Genes: k141_64_33

105. Zinc transport out via antiport
   H+ [extracellular space] + Potassium [extracellular space] + Zinc [cytosol] => H+ [cytosol] + Potassium [cytosol] + Zinc [extracellular space]
   Genes: k141_60_34

106. Zinc transport via ABC system, EC 3.6.3.5
   ATP [cytosol] + H2O [cytosol] + Zinc [extracellular space] => ADP [cytosol] + H+ [cytosol] + Phosphate [cytosol] + Zinc [cytosol]
   Genes: k141_22_143 or k141_22_203 or (k141_22_143 and k141_22_203) or (k141_22_143 and k141_49_78 and k141_49_79)

Genes: k141_31_62, k141_64_8, k141_36_163, k141_60_88, k141_29_19, k141_57_64, k141_50_125, k141_36_161, k141_2_214, k141_50_118, k141_60_93, k141_60_34, k141_28_19, k141_64_76, k141_64_33, k141_64_446, k141_22_46, k141_49_202, k141_28_84, k141_50_153, k141_22_77, k141_31_44, k141_50_275, k141_22_203, k141_50_276, k141_50_320, k141_49_169, k141_22_17, k141_37_19, k141_22_149, k141_64_194, k141_28_11, k141_28_15, k141_50_117, k141_50_119, k141_2_143, k141_29_86, k141_31_60, k141_14_16, k141_22_143, k141_49_79, k141_49_78, k141_21_2, k141_17_10, k141_50_192, k141_49_47, k141_49_48, k141_49_49, k141_49_51, k141_20_19, k141_57_34, k141_49_46, k141_31_34, k141_20_6, k141_22_180